# Cardiolipin Biosynthesis CL(i-12:0/13:0/i-13:0/i-19:0) (SMP0306188)

Organism: Mus musculus
Category: Metabolite Pathway / Metabolic

## Summary
Cardiolipin (CL) is an important component of the inner mitochondrial membrane where it constitutes about 20% of the total lipid composition. It is essential for the optimal function of numerous enzymes that are involved in mitochondrial energy metabolism (Wikipedia). Cardiolipin biosynthesis occurs mainly in the mitochondria, but there also exists an alternative synthesis route for CDP-diacylglycerol that takes place in the endoplasmic reticulum. This second route may supplement this pathway. All membrane-localized enzymes are coloured dark green in the image. First, dihydroxyacetone phosphate (or glycerone phosphate) from glycolysis is used by the cytosolic enzyme glycerol-3-phosphate dehydrogenase [NAD(+)] to synthesize sn-glycerol 3-phosphate. Second, the mitochondrial outer membrane enzyme glycerol-3-phosphate acyltransferase esterifies an acyl-group to the sn-1 position of sn-glycerol 3-phosphate to form 1-acyl-sn-glycerol 3-phosphate (lysophosphatidic acid or LPA). Third, the enzyme 1-acyl-sn-glycerol-3-phosphate acyltransferase converts LPA into phosphatidic acid (PA or 1,2-diacyl-sn-glycerol 3-phosphate) by esterifying an acyl-group to the sn-2 position of the glycerol backbone. PA is then transferred to the inner mitochondrial membrane to continue cardiolipin synthesis. Fourth, magnesium-dependent phosphatidate cytidylyltransferase catalyzes the conversion of PA into CDP-diacylglycerol. Fifth, CDP-diacylglycerol--glycerol-3-phosphate 3-phosphatidyltransferase synthesizes phosphatidylglycerophosphate (PGP). Sixth, phosphatidylglycerophosphatase and protein-tyrosine phosphatase dephosphorylates PGP to form phosphatidylglycerol (PG). Last, cardiolipin synthase catalyzes the synthesis of cardiolipin by transferring a phosphatidyl group from a second CDP-diacylglycerol to PG. It requires a divalent metal cation cofactor.

## Reactions among these elements
1. Dihydroxyacetone phosphate + NADH => Glycerol 3-phosphate + NAD; enzyme: Glycerol-3-phosphate dehydrogenase [NAD(+)], cytoplasmic (Gpd1)
2. Isododecanoyl-CoA + Glycerol 3-phosphate => Coenzyme A + LysoPA(i-12:0/0:0); enzyme: Glycerol-3-phosphate acyltransferase

## Proteins
Glycerol-3-phosphate dehydrogenase [NAD(+)], cytoplasmic (Gpd1, P13707); Glycerol-3-phosphate dehydrogenase [NAD(+)], cytoplasmic (Gpd1, Q5DTS5); 1-Acyl-sn-glycerol-3-phosphate acyltransferase epsilon (Agpat5, Q9D1E8); 1-acyl-sn-glycerol-3-phosphate acyltransferase epsilon (Agpat5, Q8CGN6); Phosphatidate cytidylyltransferase 2 (Cds2, Q99L43); Phosphatidate cytidylyltransferase 2 (Cds2, Q6NSU1); CDP-diacylglycerol--glycerol-3-phosphate 3-phosphatidyltransferase, mitochondrial (Pgs1, Q8BHF7); CDP-diacylglycerol--glycerol-3-phosphate 3-phosphatidyltransferase, mitochondrial (Pgs1, Q8R4R7); Phosphatidylglycerophosphatase and protein-tyrosine phosphatase 1 (Ptpmt1, Q66GT5); Phosphatidylglycerophosphatase and protein-tyrosine phosphatase 1 (Ptpmt1, Q9D622); Glycerol-3-phosphate acyltransferase; Cardiolipin synthase

## Genes in the diagram
Gpam, Crls1

## Metabolites
CDP-DG(i-13:0/i-19:0); Coenzyme A; Cytidine monophosphate; Cytidine triphosphate; Dihydroxyacetone phosphate; Glycerol 3-phosphate; Hydrogen Ion; Isododecanoyl-CoA; LysoPA(i-12:0/0:0); NAD; NADH; PG(16:0/16:0); Phosphate; Pyrophosphate; Tridecanoyl-CoA; Water

## References
PMID 3027100, PMID 3755721, PMID 3015943, PMID 1721057, PMID 16682971, PMID 16141072